One subsystem of No description (dengxiao01/model_contorl), a genome-scale metabolic model of Vibrio cholerae O1 biovar El Tor str. N16961: 39 reactions and 37 genes.
The model file names no subsystems; reactions are grouped by the subsystem or pathway that their identifiers have in BiGG, VMH, KEGG or MetaCyc, so a group may be only a fragment of its pathway.

1. mnxr100450, EC 6.3.2.3
   H(+) + ADP + glutathione + phosphate ⇌ glycine + ATP + L-gamma-glutamyl-L-cysteine  (generic compartment 1)
   Genes: gshB;VC_0468
   Rhea 13557, 13558; KEGG R00497; MetaNetX MNXR100450

2. mnxr100566, EC 2.5.1.-, 2.5.1.39
   diphosphate + 4-hydroxy-3-all-trans-octaprenylbenzoate ⇌ 4-hydroxybenzoate + all-trans-octaprenyl diphosphate  (generic compartment 1)
   Genes: ubiA;VC_0094
   Rhea 27782, 27783; KEGG R05615; MetaNetX MNXR100566

3. mnxr96711, EC 4.1.3.40
   4-hydroxybenzoate + pyruvate ⇌ chorismate  (generic compartment 1)
   Genes: ubiC;VC_0095
   Rhea 16505, 16506; KEGG R01302; MetaNetX MNXR96711

4. mnxr100784, EC 5.4.4.2, 5.4.99.6
   chorismate ⇌ isochorismate  (generic compartment 1)
   Genes: vibC;VC_0773
   Rhea 18985, 18986; KEGG R01717; MetaNetX MNXR100784

5. mnxr146404, EC 2.2.1.9
   CO2 + 5-enolpyruvoyl-6-hydroxy-2-succinyl-cyclohex-3-ene-1-carboxylate ⇌ H(+) + 2-oxoglutarate + isochorismate  (generic compartment 1)
   Genes: menD;VC_1975
   Rhea 25593, 25594; KEGG R08165; MetaNetX MNXR146404

6. mnxr102169, EC 2.6.1.52
   (R)-3-hydroxy-2-oxo-4-phosphooxybutanoate + L-glutamate ⇌ 2-oxoglutarate + 4-(phosphooxy)-L-threonine  (generic compartment 1)
   Genes: serC;VC_1159
   Rhea 16573, 16574; KEGG R05085; MetaNetX MNXR102169

7. mnxr102438, EC 1.4.3.5
   pyridoxal 5'-phosphate + H2O2 ⇌ pyridoxine 5'-phosphate + O2  (generic compartment 1)
   Genes: pdxH;VC_A1079
   Rhea 15149, 15150; KEGG R00278; MetaNetX MNXR102438

8. mnxr102495, EC 1.1.1.290
   NADH + (R)-3-hydroxy-2-oxo-4-phosphooxybutanoate + H(+) ⇌ 4-phospho-D-erythronate + NAD(+)  (generic compartment 1)
   Genes: pdxB;VC_2108
   Rhea 18829, 18830; KEGG R04210; MetaNetX MNXR102495

9. mnxr97842, EC 1.2.1.72
   NADH + 4-phospho-D-erythronate + 2 H(+) ⇌ D-erythrose 4-phosphate + NAD(+) + H2O  (generic compartment 1)
   Genes: epd;VC_0476
   Rhea 12056, 12057; KEGG R01825; MetaNetX MNXR97842

10. mnxr101882, EC 2.7.1.23
   H(+) + ADP + NADP(+) ⇌ ATP + NAD(+)  (generic compartment 1)
   Genes: nadK;VC_0853
   Rhea 18629, 18630; KEGG R00104; MetaNetX MNXR101882

11. mnxr145755, EC 3.6.1.22, 3.6.1.9
   2 H(+) + beta-nicotinamide D-ribonucleotide + AMP ⇌ NAD(+) + H2O  (generic compartment 1)
   Genes: nudC;VC_0331
   Rhea 11800, 11801; KEGG R00103; MetaNetX MNXR145755

12. mnxr188487, EC 6.3.1.5, 6.3.5.1
   deamido-NAD(+) + ATP + NH4(+) ⇌ diphosphate + H(+) + AMP + NAD(+)  (generic compartment 1)
   Genes: nadE;VC_A0207
   Rhea 21188, 21189; KEGG R00189; MetaNetX MNXR188487

13. mnxr103098, EC 4.1.1.36
   CO2 + (R)-4'-phosphopantetheine ⇌ H(+) + N-[(R)-4-phosphopantothenoyl]-L-cysteine  (generic compartment 1)
   Genes: coaBC;VC_0215
   Rhea 16793, 16794; KEGG R03269; MetaNetX MNXR103098

14. mnxr188696, EC 6.3.2.5
   CMP + diphosphate + H(+) + N-[(R)-4-phosphopantothenoyl]-L-cysteine ⇌ CTP + (R)-4'-phosphopantothenate + L-cysteine  (generic compartment 1)
   Genes: coaBC;VC_0215
   Rhea 19397, 19398; KEGG R04231; MetaNetX MNXR188696

15. mnxr103050, EC 2.7.1.33
   H(+) + ADP + (R)-4'-phosphopantothenate ⇌ ATP + (R)-pantothenate  (generic compartment 1)
   Genes: coaA;VC_0320
   Rhea 16373, 16374; KEGG R03018; MetaNetX MNXR103050

16. mnxr102345, EC 6.3.2.1
   diphosphate + H(+) + AMP + (R)-pantothenate ⇌ beta-alanine + ATP + (R)-pantoate  (generic compartment 1)
   Genes: panC;VC_0591
   Rhea 10912, 10913; KEGG R02473; MetaNetX MNXR102345

17. mnxr97779, EC 1.1.1.169, 1.1.1.86
   H(+) + NADPH + 2-dehydropantoate ⇌ (R)-pantoate + NADP(+)  (generic compartment 1)
   Genes: panE;VC_2307
   Rhea 16233, 16234; KEGG R02472; MetaNetX MNXR97779

18. mnxr153413, EC 1.1.1.267
   H(+) + 1-deoxy-D-xylulose 5-phosphate + NADPH ⇌ NADP(+) + 2-C-methyl-D-erythritol 4-phosphate  (generic compartment 1)
   Genes: dxr;VC_2254
   Rhea 13717, 13718; KEGG R05688; MetaNetX MNXR153413

19. mnxr183202, EC 1.7.1.13
   7-aminomethyl-7-carbaguanine + 2 NADP(+) ⇌ 3 H(+) + 7-cyano-7-deazaguanine + 2 NADPH  (generic compartment 1)
   Genes: queF;VC_0902
   Rhea 13409, 13410; KEGG R07605; MetaNetX MNXR183202

20. mnxr173887, EC 6.3.4.20
   H(+) + ADP + 7-cyano-7-deazaguanine + phosphate + H2O ⇌ ATP + NH4(+) + 7-carboxy-7-deazaguanine  (generic compartment 1)
   Genes: queC;VC_1366
   Rhea 27982, 27983; KEGG R09978; MetaNetX MNXR173887

21. mnxr100658, EC 2.5.1.61, 4.3.1.8
   hydroxymethylbilane + 4 NH4(+) ⇌ 4 porphobilinogen + H2O  (generic compartment 1)
   Genes: hemC;VC_0120
   Rhea 13185, 13186; KEGG R00084; MetaNetX MNXR100658

22. mnxr103355, EC 1.4.3.5
   pyridoxal 5'-phosphate + NH4(+) + H2O2 ⇌ pyridoxamine 5'-phosphate + O2 + H2O  (generic compartment 1)
   Genes: pdxH;VC_A1079
   Rhea 15817, 15818; KEGG R00277; MetaNetX MNXR103355

23. mnxr103400, EC 2.5.1.72
   H(+) + quinolinate + phosphate + 2 H2O ⇌ iminosuccinate + dihydroxyacetone phosphate  (generic compartment 1)
   Genes: nadA;VC_1833
   Rhea 25888, 25889; KEGG R04292; MetaNetX MNXR103400

24. mnxr96094, EC 1.4.3.16
   L-aspartate + O2 ⇌ iminosuccinate + H2O2  (generic compartment 1)
   Genes: nadB;VC_2469
   Rhea 25876, 25877; KEGG R00481; MetaNetX MNXR96094

25. mnxr146575, EC 2.4.2.52, 2.7.8.25
   3'-dephospho-CoA + ATP ⇌ adenine + 2'-(5''-triphospho-alpha-D-ribosyl)-3'-dephospho-CoA  (generic compartment 1)
   Genes: citG;VC_0801
   Rhea 15117, 15118; KEGG R09675; MetaNetX MNXR146575

26. mnxr152878, EC 2.7.8.26
   adenosylcob(III)inamide-GDP + alpha-ribazole ⇌ GMP + adenosylcob(III)alamin + H(+)  (generic compartment 1)
   Genes: cobS;VC_1238
   Rhea 16049, 16050; KEGG R05223; MetaNetX MNXR152878

27. mnxr153163, EC 2.7.1.148
   4-CDP-2-C-methyl-D-erythritol 2-phosphate + H(+) + ADP ⇌ ATP + 4-CDP-2-C-methyl-D-erythritol  (generic compartment 1)
   Genes: ispE;VC_2182
   Rhea 18437, 18438; KEGG R05634; MetaNetX MNXR153163

28. mnxr188445, EC 2.1.2.11
   (6R)-5,10-methylene-5,6,7,8-tetrahydrofolate + 3-methyl-2-oxobutanoate + H2O ⇌ (6S)-5,6,7,8-tetrahydrofolate + 2-dehydropantoate  (generic compartment 1)
   Genes: panB;VC_0592
   Rhea 11824, 11825; KEGG R01226; MetaNetX MNXR188445

29. mnxr188692, EC 3.1.7.2
   GDP + diphosphate + H(+) ⇌ guanosine 3',5'-bis(diphosphate) + H2O  (generic compartment 1)
   Genes: spoT;VC_2710
   Rhea 14253, 14254; KEGG R00336; MetaNetX MNXR188692

30. mnxr189646, EC 3.5.4.16
   GTP + H2O ⇌ H(+) + 7,8-dihydroneopterin 3'-triphosphate + formate  (generic compartment 1)
   Genes: folE;VC_A0616
   Rhea 17473, 17474; KEGG R00424; MetaNetX MNXR189646

31. mnxr190944, EC 2.7.1.24
   3'-dephospho-CoA + ATP ⇌ H(+) + ADP + CoA  (generic compartment 1)
   Genes: coaE;VC_2427
   Rhea 18245, 18246; KEGG R00130; MetaNetX MNXR190944

32. mnxr95436, EC 4.1.3.38
   4-amino-4-deoxychorismate ⇌ H(+) + pyruvate + 4-aminobenzoate  (generic compartment 1)
   Genes: pabC;VC_2018
   Rhea 16201, 16202; KEGG R05553; MetaNetX MNXR95436

33. mnxr96880, EC 1.3.3.3
   2 CO2 + protoporphyrinogen IX + 2 H2O ⇌ 2 H(+) + O2 + coproporphyrinogen III  (generic compartment 1)
   Genes: hemF;VC_0055
   Rhea 18257, 18258; KEGG R03220; MetaNetX MNXR96880

34. mnxr105140, EC 4.1.1.37
   4 CO2 + coproporphyrinogen III ⇌ 4 H(+) + uroporphyrinogen III  (generic compartment 1)
   Genes: hemE;VC_0332
   Rhea 19865, 19866; KEGG R03197; MetaNetX MNXR105140

35. mnxr97180, EC 6.3.3.3
   (4R,5S)-dethiobiotin + 3 H(+) + ADP + phosphate ⇌ (7R,8S)-7,8-diammoniononanoate + CO2 + ATP  (generic compartment 1)
   Genes: bioD;VC_1115
   Rhea 15805, 15806; KEGG R03182; MetaNetX MNXR97180

36. mnxr99471, EC 4.99.1.1
   protoporphyrin IX + Fe(2+) ⇌ 2 H(+) + heme b  (generic compartment 1)
   Genes: hemH;VC_0987
   Rhea 22584, 22585; KEGG R00310; MetaNetX MNXR99471

37. mnxr99850, EC 5.4.3.8
   (S)-4-amino-5-oxopentanoate ⇌ 5-aminolevulinate  (generic compartment 1)
   Genes: hemL;VC_0626
   Rhea 14265, 14266; KEGG R02272; MetaNetX MNXR99850

38. mnxr101979, EC 2.4.2.21
   nicotinate beta-D-ribonucleotide + 5,6-dimethylbenzimidazole ⇌ alpha-ribazole 5'-phosphate + H(+) + nicotinate  (generic compartment 1)
   Genes: cobT;VC_1237
   Rhea 11196, 11197; KEGG R04148; MetaNetX MNXR101979

39. mnxr188489, EC 2.4.2.11, 6.3.4.21
   5-phospho-alpha-D-ribose 1-diphosphate + nicotinate + ATP + H2O ⇌ nicotinate beta-D-ribonucleotide + diphosphate + ADP + phosphate  (generic compartment 1)
   Genes: pncB;VC_A0098
   Rhea 36163, 36164; KEGG R01724; MetaNetX MNXR188489

Genes: gshB;VC_0468, ubiA;VC_0094, hemC;VC_0120, vibC;VC_0773, nadK;VC_0853, cobT;VC_1237, serC;VC_1159, panC;VC_0591, pdxH;VC_A1079, pdxB;VC_2108, coaA;VC_0320, coaBC;VC_0215, nadA;VC_1833, hemE;VC_0332, nudC;VC_0331, menD;VC_1975, citG;VC_0801, cobS;VC_1238, ispE;VC_2182, dxr;VC_2254, queC;VC_1366, queF;VC_0902, panB;VC_0592, nadE;VC_A0207, pncB;VC_A0098, spoT;VC_2710, folE;VC_A0616, coaE;VC_2427, pabC;VC_2018, nadB;VC_2469, ubiC;VC_0095, hemF;VC_0055, bioD;VC_1115, panE;VC_2307, epd;VC_0476, hemH;VC_0987, hemL;VC_0626

Subsystem: Cofactor and Prosthetic Group Biosynthesis